Fatty acid degradation in Erwinia amylovora (strain ATCC 49946 / CCPPB 0273 / Ea273 / 27-3)
Subsystem of Path2Models BMID000000140646, a genome-scale metabolic model of Erwinia amylovora (strain ATCC 49946 / CCPPB 0273 / Ea273 / 27-3). It holds 34 reactions and 30 genes.
The model assigns no subsystems; reactions are grouped by the KEGG pathway of their KEGG reaction, so a group may be only a fragment of its pathway. Arrows are two-way because the pipeline did not curate directions.

1. Palmitoyl-CoA:oxygen 2-oxidoreductase, EC 1.3.3.6, 1.3.8.7, 1.3.8.8, 1.3.8.9, 1.3.99.-, 1.3.99.13, 1.3.99.3
   H(+) + palmitoyl-CoA + FAD ⇌ H(+) + FADH2 + (E)-hexadec-2-enoyl-CoA  (intracellular)
   Genes: EAM_0890
   KEGG R01279

2. (S)-3-Hydroxyhexadecanoyl-CoA hydro-lyase, EC 4.2.1.17, 4.2.1.74
   H2O + (E)-hexadec-2-enoyl-CoA ⇌ (S)-3-hydroxypalmitoyl-CoA  (intracellular)
   Genes: EAM_0213 or EAM_2346
   KEGG R04738

3. (S)-3-Hydroxyhexadecanoyl-CoA:NAD+ oxidoreductase, EC 1.1.1.211, 1.1.1.35
   H(+) + NADH(2-) + 3-oxopalmitoyl-CoA(4-) ⇌ NAD(+) + (S)-3-hydroxypalmitoyl-CoA  (intracellular)
   Genes: EAM_0213 or EAM_2346
   KEGG R04737

4. (S)-3-Hydroxybutanoyl-CoA:NAD+ oxidoreductase, EC 1.1.1.157, 1.1.1.211, 1.1.1.35
   H(+) + NADH(2-) + acetoacetyl-CoA(4-) ⇌ (S)-3-hydroxybutanoyl-CoA(4-) + NAD(+)  (intracellular)
   Genes: EAM_0213 or EAM_2346
   KEGG R01975

5. (S)-3-Hydroxybutanoyl-CoA hydro-lyase, EC 4.2.1.-, 4.2.1.116, 4.2.1.17, 4.2.1.55
   H2O + crotonoyl-CoA(4-) ⇌ (S)-3-hydroxybutanoyl-CoA(4-)  (intracellular)
   Genes: EAM_0213 or EAM_2346 or MetaCyc_GJAV_795_MONOMER
   KEGG R03026

6. (S)-3-Hydroxybutanoyl-CoA 3-epimerase, EC 5.1.2.3
   (R)-3-hydroxybutanoyl-CoA(4-) ⇌ (S)-3-hydroxybutanoyl-CoA(4-)  (intracellular)
   Genes: EAM_0213 or EAM_2346
   KEGG R03276

7. (S)-hydroxyhexanoyl-CoA:NAD+ oxidoreductase, EC 1.1.1.211, 1.1.1.35
   H(+) + NADH(2-) + 3-oxohexanoyl-CoA ⇌ (S)-3-hydroxyhexanoyl-CoA + NAD(+)  (intracellular)
   Genes: EAM_0213 or EAM_2346
   KEGG R04748

8. (S)-Hydroxyhexanoyl-CoA hydro-lyase, EC 4.2.1.-, 4.2.1.17, 4.2.1.74
   H2O + trans-hex-2-enoyl-CoA ⇌ (S)-3-hydroxyhexanoyl-CoA  (intracellular)
   Genes: EAM_0213 or EAM_2346
   KEGG R04749

9. (S)-hydroxyoctanoyl-CoA:NAD+ oxidoreductase, EC 1.1.1.211, 1.1.1.35
   H(+) + NADH(2-) + 3-oxooctanoyl-CoA ⇌ (S)-3-hydroxyoctanoyl-CoA + NAD(+)  (intracellular)
   Genes: EAM_0213 or EAM_2346
   KEGG R04745

10. (S)-Hydroxyoctanoyl-CoA hydro-lyase, EC 4.2.1.17, 4.2.1.74
   H2O + trans-oct-2-enoyl-CoA ⇌ (S)-3-hydroxyoctanoyl-CoA  (intracellular)
   Genes: EAM_0213 or EAM_2346
   KEGG R04746

11. (S)-hydroxydecanoyl-CoA:NAD+ oxidoreductase, EC 1.1.1.211, 1.1.1.35
   H(+) + NADH(2-) + 3-oxodecanoyl-CoA ⇌ (S)-3-hydroxydecanoyl-CoA + NAD(+)  (intracellular)
   Genes: EAM_0213 or EAM_2346
   KEGG R04743

12. (S)-Hydroxydecanoyl-CoA hydro-lyase, EC 4.2.1.17, 4.2.1.74
   H2O + trans-dec-2-enoyl-CoA ⇌ (S)-3-hydroxydecanoyl-CoA  (intracellular)
   Genes: EAM_0213 or EAM_2346 or MetaCyc_GJAV_795_MONOMER
   KEGG R04744

13. (S)-3-hydroxydodecanoyl-CoA:NAD+ oxidoreductase, EC 1.1.1.211, 1.1.1.35
   H(+) + NADH(2-) + 3-oxolauroyl-CoA ⇌ (S)-3-hydroxylauroyl-CoA + NAD(+)  (intracellular)
   Genes: EAM_0213 or EAM_2346
   KEGG R04741

14. (S)-3-Hydroxydodecanoyl-CoA hydro-lyase, EC 4.2.1.17, 4.2.1.74
   H2O + trans-dodec-2-enoyl-CoA(4-) ⇌ (S)-3-hydroxylauroyl-CoA  (intracellular)
   Genes: EAM_0213 or EAM_2346
   KEGG R04170

15. primary_alcohol:NAD+ oxidoreductase, EC 1.1.1.1, 1.1.1.71
   H(+) + NADH(2-) + aldehyde ⇌ NAD(+) + a primary alcohol  (intracellular)
   Genes: EAM_1064 or EAM_1900 or EAM_2212 or MetaCyc_GJAV_335_MONOMER or MetaCyc_GJAV_663_MONOMER or MetaCyc_GJAV_791_MONOMER or MetaCyc_GJAV_1108_MONOMER or MetaCyc_GJAV_2188_MONOMER or MetaCyc_GJAV_2281_MONOMER or MetaCyc_GJAV_3412_MONOMER or MetaCyc_GJAV_3513_MONOMER
   KEGG R00623, R07326

16. (S)-3-Hydroxytetradecanoyl-CoA:NAD+ oxidoreductase, EC 1.1.1.211, 1.1.1.35
   H(+) + NADH(2-) + 3-oxotetradecanoyl-CoA ⇌ (S)-3-hydroxytetradecanoyl-CoA + NAD(+)  (intracellular)
   Genes: EAM_0213 or EAM_2346
   KEGG R04739

17. (S)-3-Hydroxytetradecanoyl-CoA hydro-lyase, EC 4.2.1.17, 4.2.1.74
   H2O + trans-tetradec-2-enoyl-CoA ⇌ (S)-3-hydroxytetradecanoyl-CoA  (intracellular)
   Genes: EAM_0213 or EAM_2346
   KEGG R04740

18. Aldehyde:NAD+ oxidoreductase, EC 1.2.1.3, 1.2.1.5
   H2O + aldehyde + NAD(+) ⇌ 2 H(+) + NADH(2-) + fatty acid anion  (intracellular)
   Genes: EAM_2048 or MetaCyc_GJAV_3682_MONOMER or MetaCyc_GJAV_1450_MONOMER or MetaCyc_GJAV_2112_MONOMER or MetaCyc_GJAV_2559_MONOMER or MetaCyc_GJAV_3408_MONOMER or MetaCyc_GJAV_3415_MONOMER
   KEGG R00538, R00631

19. Decanoyl-CoA:(acceptor) 2,3-oxidoreductase, EC 1.3.3.6, 1.3.8.7, 1.3.8.8, 1.3.99.-, 1.3.99.13, 1.3.99.3
   H(+) + FADH2 + trans-dec-2-enoyl-CoA ⇌ H(+) + decanoyl-CoA + FAD  (intracellular)
   Genes: EAM_0890
   KEGG R04754

20. Decanoyl-CoA:acetyl-CoA C-acyltransferase, EC 2.3.1.155, 2.3.1.16, 2.3.1.9
   CoA + 3-oxolauroyl-CoA ⇌ acetyl-CoA(4-) + decanoyl-CoA  (intracellular)
   Genes: EAM_0212 or EAM_2347
   KEGG R04742

21. butanoyl-CoA:acetyl-CoA C-butanoyltransferase, EC 2.3.1.155, 2.3.1.16, 2.3.1.9
   CoA + 3-oxohexanoyl-CoA ⇌ acetyl-CoA(4-) + butanoyl-CoA  (intracellular)
   Genes: EAM_0757 or EAM_0212 or EAM_2347
   KEGG R01177

22. Hexanoyl-CoA:acetyl-CoA C-acyltransferase, EC 2.3.1.155, 2.3.1.16, 2.3.1.9
   CoA + 3-oxooctanoyl-CoA ⇌ acetyl-CoA(4-) + hexanoyl-CoA  (intracellular)
   Genes: EAM_0212 or EAM_2347
   KEGG R04747

23. Octanoyl-CoA:acetyl-CoA C-acyltransferase, EC 2.3.1.155, 2.3.1.16, 2.3.1.9
   CoA + 3-oxodecanoyl-CoA ⇌ acetyl-CoA(4-) + octanoyl-CoA(4-)  (intracellular)
   Genes: EAM_0212 or EAM_2347
   KEGG R03778

24. Lauroyl-CoA:acetyl-CoA C-acyltransferase, EC 2.3.1.155, 2.3.1.16, 2.3.1.9
   CoA + 3-oxotetradecanoyl-CoA ⇌ acetyl-CoA(4-) + lauroyl-CoA(4-)  (intracellular)
   Genes: EAM_0212 or EAM_2347
   KEGG R03858

25. myristoyl-CoA:acetylCoA C-myristoyltransferase, EC 2.3.1.155, 2.3.1.16, 2.3.1.9
   CoA + 3-oxopalmitoyl-CoA(4-) ⇌ acetyl-CoA(4-) + myristoyl-CoA(4-)  (intracellular)
   Genes: EAM_0212 or EAM_2347
   KEGG R03991

26. Acetyl-CoA:acetyl-CoA C-acetyltransferase, EC 2.3.1.16, 2.3.1.9
   CoA + acetoacetyl-CoA(4-) ⇌ 2 acetyl-CoA(4-)  (intracellular)
   Genes: EAM_0757
   KEGG R00238

27. Tetradecanoyl-CoA:(acceptor) 2,3-oxidoreductase, EC 1.3.3.6, 1.3.8.7, 1.3.8.8, 1.3.8.9, 1.3.99.-, 1.3.99.13, 1.3.99.3
   H(+) + myristoyl-CoA(4-) + FAD ⇌ H(+) + FADH2 + trans-tetradec-2-enoyl-CoA  (intracellular)
   Genes: EAM_0890
   KEGG R03990

28. Lauroyl-CoA:(acceptor) 2,3-oxidoreductase, EC 1.3.3.6, 1.3.8.7, 1.3.8.8, 1.3.99.-, 1.3.99.13, 1.3.99.3
   H(+) + lauroyl-CoA(4-) + FAD ⇌ H(+) + FADH2 + trans-dodec-2-enoyl-CoA(4-)  (intracellular)
   Genes: EAM_0890
   KEGG R03857

29. Octanoyl-CoA:oxygen 2-oxidoreductase, EC 1.3.3.6, 1.3.8.7, 1.3.8.8, 1.3.99.-, 1.3.99.13, 1.3.99.3
   H(+) + octanoyl-CoA(4-) + FAD ⇌ H(+) + FADH2 + trans-oct-2-enoyl-CoA  (intracellular)
   Genes: EAM_0890
   KEGG R03777

30. Hexanoyl-CoA:(acceptor) 2,3-oxidoreductase, EC 1.3.3.6, 1.3.8.1, 1.3.8.7, 1.3.8.8, 1.3.99.-, 1.3.99.13, 1.3.99.2, 1.3.99.3
   H(+) + FADH2 + trans-hex-2-enoyl-CoA ⇌ H(+) + hexanoyl-CoA + FAD  (intracellular)
   Genes: EAM_0890
   KEGG R04751

31. Butanoyl-CoA:oxygen 2-oxidoreductase, EC 1.3.3.6, 1.3.8.1, 1.3.8.7, 1.3.99.-, 1.3.99.2, 1.3.99.3
   H(+) + crotonoyl-CoA(4-) + FADH2 ⇌ H(+) + butanoyl-CoA + FAD  (intracellular)
   Genes: EAM_0890
   KEGG R01175

32. Long-chain-fatty-acid:[acyl-carrier-protein] ligase (AMP-forming), EC 6.2.1.20
   ATP + oleate + holo-[acyl-carrier protein] ⇌ diphosphate(3-) + AMP + acyl-[acyl-carrier protein]  (intracellular)
   Genes: EAM_2746 or MetaCyc_GJAV_2835_MONOMER
   KEGG R01406

33. Palmitate:CoA ligase (AMP-forming), EC 6.2.1.12, 6.2.1.3
   diphosphate(3-) + AMP + palmitoyl-CoA ⇌ palmitate + CoA + ATP  (intracellular)
   Genes: EAM_1956 or MetaCyc_GJAV_2020_MONOMER or MetaCyc_GJAV_2686_MONOMER
   KEGG R01280

34. cis,cis-3,6-Dodecadienoyl-CoA delta3-cis-delta2-trans-isomerase, EC 5.3.3.8
   trans,cis-Lauro-2,6-dienoyl-CoA ⇌ cis,cis-3,6-Dodecadienoyl-CoA  (intracellular)
   Genes: EAM_0213 or EAM_2346
   KEGG R04756